blankName (saracardoso/Metabolic_Models): Transport reactions (part 9 of 21)
Organism: Homo sapiens
4034 reactions and 586 genes.

- NEFA blood pool in => 0.0048 (10Z)-heptadecenoic acid + 0.0016 (11Z,14Z)-eicosadienoic acid + 0.0016 (11Z,14Z,17Z)-eicosatrienoic acid + 0.0001 (13Z)-eicosenoic acid + 0.0001 (13Z)-octadecenoic acid + 0.0001 (13Z,16Z)-docosadienoic acid + 0.0001 (4Z,7Z,10Z,13Z,16Z)-DPA + 0.0001 (6Z,9Z)-octadecadienoic acid + 0.0001 (6Z,9Z,12Z,15Z,18Z)-TPA + 0.0001 (6Z,9Z,12Z,15Z,18Z,21Z)-THA + 0.0001 (7Z)-octadecenoic acid + 0.0001 (7Z)-tetradecenoic acid + 0.0001 (9E)-tetradecenoic acid + 0.0001 (9Z,12Z,15Z,18Z)-TTA + 0.0001 (9Z,12Z,15Z,18Z,21Z)-TPA + 0.0001 10,13,16,19-docosatetraenoic acid + 0.0001 10,13,16-docosatriynoic acid + 0.0001 12,15,18,21-tetracosatetraenoic acid + 0.0001 13,16,19-docosatrienoic acid + 0.0001 7-palmitoleic acid + 0.0001 8,11-eicosadienoic acid + 0.0001 9-eicosenoic acid + 0.0001 9-heptadecylenic acid + 0.0017 adrenic acid + 0.0137 arachidonate + 0.0007 behenic acid + 0.0005 cerotic acid + 0.0001 cis-cetoleic acid + 0.0002 cis-erucic acid + 0.0001 cis-gondoic acid + 0.0001 cis-vaccenic acid + 0.0046 DHA + 0.0025 dihomo-gamma-linolenate + 0.0019 DPA + 0.0011 eicosanoate + 0.0001 elaidate + 0.002 EPA + 0.0048 gamma-linolenate + 0.0001 henicosanoic acid + 0.0034 lauric acid + 0.0012 lignocerate + 0.071 linoleate + 0.0005 linolenate + 0.0056 margaric acid + 0.0005 mead acid + 0.0283 myristic acid + 0.0003 nervonic acid + 0.0001 nonadecylic acid + 0.3746 oleate + 0.0001 omega-3-arachidonic acid + 0.2949 palmitate + 0.0686 palmitolate + 0.003 pentadecylic acid + 0.0001 physeteric acid + 0.1031 stearate + 0.0001 stearidonic acid + 0.0002 tricosanoic acid + 0.0001 tridecylic acid + 0.0001 ximenic acid in the extracellular. MAR00015, no gene assigned. Closed in the default model.
- (10Z)-heptadecenoic acid [extracellular] => (10Z)-heptadecenoic acid [cytosol]. MAR00240, encoded by SLC27A6 or FABP3 or SLC27A1 or CD36 or SLC27A3 or FABP2 or FABP1 or FABP7 or FABP5 or SLC27A4 or FABP6 or FABP4 or FABP12 or FABP9.
- (10Z)-heptadecenoic acid [cytosol] + ATP [cytosol] + H2O [cytosol] => (10Z)-heptadecenoic acid [extracellular] + ADP [cytosol] + H+ [cytosol] + Pi [cytosol]. MAR00243, encoded by ABCA1. Closed in the default model.
- (11Z,14Z)-eicosadienoic acid [extracellular] => (11Z,14Z)-eicosadienoic acid [cytosol]. MAR00428, encoded by SLC27A6 or FABP3 or SLC27A1 or CD36 or SLC27A3 or FABP2 or FABP1 or FABP7 or FABP5 or SLC27A4 or FABP6 or FABP4 or FABP12 or FABP9.
- (11Z,14Z)-eicosadienoic acid [cytosol] + ATP [cytosol] + H2O [cytosol] => (11Z,14Z)-eicosadienoic acid [extracellular] + ADP [cytosol] + H+ [cytosol] + Pi [cytosol]. MAR00431, encoded by ABCA1. Closed in the default model.
- (11Z,14Z,17Z)-eicosatrienoic acid [extracellular] => (11Z,14Z,17Z)-eicosatrienoic acid [cytosol]. MAR00380, encoded by SLC27A6 or FABP3 or SLC27A1 or CD36 or SLC27A3 or FABP2 or FABP1 or FABP7 or FABP5 or SLC27A4 or FABP6 or FABP4 or FABP12 or FABP9.
- (11Z,14Z,17Z)-eicosatrienoic acid [cytosol] + ATP [cytosol] + H2O [cytosol] => (11Z,14Z,17Z)-eicosatrienoic acid [extracellular] + ADP [cytosol] + H+ [cytosol] + Pi [cytosol]. MAR00383, encoded by ABCA1. Closed in the default model.
- (13Z)-eicosenoic acid [extracellular] => (13Z)-eicosenoic acid [cytosol]. MAR00288, encoded by SLC27A6 or FABP3 or SLC27A1 or CD36 or SLC27A3 or FABP2 or FABP1 or FABP7 or FABP5 or SLC27A4 or FABP6 or FABP4 or FABP12 or FABP9.
- (13Z)-eicosenoic acid [cytosol] + ATP [cytosol] + H2O [cytosol] => (13Z)-eicosenoic acid [extracellular] + ADP [cytosol] + H+ [cytosol] + Pi [cytosol]. MAR00291, encoded by ABCA1. Closed in the default model.
- (13Z)-octadecenoic acid [extracellular] => (13Z)-octadecenoic acid [cytosol]. MAR00254, encoded by SLC27A6 or FABP3 or SLC27A1 or CD36 or SLC27A3 or FABP2 or FABP1 or FABP7 or FABP5 or SLC27A4 or FABP6 or FABP4 or FABP12 or FABP9. Closed in the default model.
- (13Z)-octadecenoic acid [cytosol] + ATP [cytosol] + H2O [cytosol] => (13Z)-octadecenoic acid [extracellular] + ADP [cytosol] + H+ [cytosol] + Pi [cytosol]. MAR00257, encoded by ABCA1. Closed in the default model.
- (13Z,16Z)-docosadienoic acid [extracellular] => (13Z,16Z)-docosadienoic acid [cytosol]. MAR00432, encoded by SLC27A6 or FABP3 or SLC27A1 or CD36 or SLC27A3 or FABP2 or FABP1 or FABP7 or FABP5 or SLC27A4 or FABP6 or FABP4 or FABP12 or FABP9. Closed in the default model.
- (13Z,16Z)-docosadienoic acid [cytosol] + ATP [cytosol] + H2O [cytosol] => (13Z,16Z)-docosadienoic acid [extracellular] + ADP [cytosol] + H+ [cytosol] + Pi [cytosol]. MAR00435, encoded by ABCA1.
- (4Z,7Z,10Z,13Z,16Z)-DPA [extracellular] => (4Z,7Z,10Z,13Z,16Z)-DPA [cytosol]. MAR00424, encoded by SLC27A6 or FABP3 or SLC27A1 or CD36 or SLC27A3 or FABP2 or FABP1 or FABP7 or FABP5 or SLC27A4 or FABP6 or FABP4 or FABP12 or FABP9. Closed in the default model.
- (4Z,7Z,10Z,13Z,16Z)-DPA [cytosol] + ATP [cytosol] + H2O [cytosol] => (4Z,7Z,10Z,13Z,16Z)-DPA [extracellular] + ADP [cytosol] + H+ [cytosol] + Pi [cytosol]. MAR00427, encoded by ABCA1. Closed in the default model.
- (6Z,9Z)-octadecadienoic acid [extracellular] => (6Z,9Z)-octadecadienoic acid [cytosol]. MAR00274, encoded by SLC27A6 or FABP3 or SLC27A1 or CD36 or SLC27A3 or FABP2 or FABP1 or FABP7 or FABP5 or SLC27A4 or FABP6 or FABP4 or FABP12 or FABP9. Closed in the default model.
- (6Z,9Z)-octadecadienoic acid [cytosol] + ATP [cytosol] + H2O [cytosol] => (6Z,9Z)-octadecadienoic acid [extracellular] + ADP [cytosol] + H+ [cytosol] + Pi [cytosol]. MAR00277, encoded by ABCA1. Closed in the default model.
- (6Z,9Z,12Z,15Z,18Z)-TPA [extracellular] => (6Z,9Z,12Z,15Z,18Z)-TPA [cytosol]. MAR00420, encoded by SLC27A6 or FABP3 or SLC27A1 or CD36 or SLC27A3 or FABP2 or FABP1 or FABP7 or FABP5 or SLC27A4 or FABP6 or FABP4 or FABP12 or FABP9.
- (6Z,9Z,12Z,15Z,18Z)-TPA [cytosol] + ATP [cytosol] + H2O [cytosol] => (6Z,9Z,12Z,15Z,18Z)-TPA [extracellular] + ADP [cytosol] + H+ [cytosol] + Pi [cytosol]. MAR00423, encoded by ABCA1. Closed in the default model.
- (6Z,9Z,12Z,15Z,18Z,21Z)-THA [extracellular] => (6Z,9Z,12Z,15Z,18Z,21Z)-THA [cytosol]. MAR00372, encoded by SLC27A6 or FABP3 or SLC27A1 or CD36 or SLC27A3 or FABP2 or FABP1 or FABP7 or FABP5 or SLC27A4 or FABP6 or FABP4 or FABP12 or FABP9.
- (6Z,9Z,12Z,15Z,18Z,21Z)-THA [cytosol] + ATP [cytosol] + H2O [cytosol] => (6Z,9Z,12Z,15Z,18Z,21Z)-THA [extracellular] + ADP [cytosol] + H+ [cytosol] + Pi [cytosol]. MAR00375, encoded by ABCA1. Closed in the default model.
- (7Z)-octadecenoic acid [extracellular] => (7Z)-octadecenoic acid [cytosol]. MAR00270, encoded by SLC27A6 or FABP3 or SLC27A1 or CD36 or SLC27A3 or FABP2 or FABP1 or FABP7 or FABP5 or SLC27A4 or FABP6 or FABP4 or FABP12 or FABP9. Closed in the default model.
- (7Z)-octadecenoic acid [cytosol] + ATP [cytosol] + H2O [cytosol] => (7Z)-octadecenoic acid [extracellular] + ADP [cytosol] + H+ [cytosol] + Pi [cytosol]. MAR00273, encoded by ABCA1. Closed in the default model.
- (7Z)-tetradecenoic acid [extracellular] => (7Z)-tetradecenoic acid [cytosol]. MAR00203, encoded by SLC27A6 or FABP3 or SLC27A1 or CD36 or SLC27A3 or FABP2 or FABP1 or FABP7 or FABP5 or SLC27A4 or FABP6 or FABP4 or FABP12 or FABP9. Closed in the default model.
- (7Z)-tetradecenoic acid [cytosol] + ATP [cytosol] + H2O [cytosol] => (7Z)-tetradecenoic acid [extracellular] + ADP [cytosol] + H+ [cytosol] + Pi [cytosol]. MAR00207, encoded by ABCA1. Closed in the default model.
- (9E)-tetradecenoic acid [extracellular] => (9E)-tetradecenoic acid [cytosol]. MAR00199, encoded by SLC27A6 or FABP3 or SLC27A1 or CD36 or SLC27A3 or FABP2 or FABP1 or FABP7 or FABP5 or SLC27A4 or FABP6 or FABP4 or FABP12 or FABP9. Closed in the default model.
- (9E)-tetradecenoic acid [cytosol] + ATP [cytosol] + H2O [cytosol] => (9E)-tetradecenoic acid [extracellular] + ADP [cytosol] + H+ [cytosol] + Pi [cytosol]. MAR00202, encoded by ABCA1. Closed in the default model.
- (9Z,12Z,15Z,18Z)-TTA [extracellular] => (9Z,12Z,15Z,18Z)-TTA [cytosol]. MAR00416, encoded by SLC27A6 or FABP3 or SLC27A1 or CD36 or SLC27A3 or FABP2 or FABP1 or FABP7 or FABP5 or SLC27A4 or FABP6 or FABP4 or FABP12 or FABP9.
- (9Z,12Z,15Z,18Z)-TTA [cytosol] + ATP [cytosol] + H2O [cytosol] => (9Z,12Z,15Z,18Z)-TTA [extracellular] + ADP [cytosol] + H+ [cytosol] + Pi [cytosol]. MAR00419, encoded by ABCA1. Closed in the default model.
- (9Z,12Z,15Z,18Z,21Z)-TPA [extracellular] => (9Z,12Z,15Z,18Z,21Z)-TPA [cytosol]. MAR00368, encoded by SLC27A6 or FABP3 or SLC27A1 or CD36 or SLC27A3 or FABP2 or FABP1 or FABP7 or FABP5 or SLC27A4 or FABP6 or FABP4 or FABP12 or FABP9.
- (9Z,12Z,15Z,18Z,21Z)-TPA [cytosol] + ATP [cytosol] + H2O [cytosol] => (9Z,12Z,15Z,18Z,21Z)-TPA [extracellular] + ADP [cytosol] + H+ [cytosol] + Pi [cytosol]. MAR00371, encoded by ABCA1. Closed in the default model.
- 10,13,16,19-docosatetraenoic acid [extracellular] => 10,13,16,19-docosatetraenoic acid [cytosol]. MAR00388, encoded by SLC27A6 or FABP3 or SLC27A1 or CD36 or SLC27A3 or FABP2 or FABP1 or FABP7 or FABP5 or SLC27A4 or FABP6 or FABP4 or FABP12 or FABP9.
- 10,13,16,19-docosatetraenoic acid [cytosol] + ATP [cytosol] + H2O [cytosol] => 10,13,16,19-docosatetraenoic acid [extracellular] + ADP [cytosol] + H+ [cytosol] + Pi [cytosol]. MAR00391, encoded by ABCA1. Closed in the default model.
- 10,13,16-docosatriynoic acid [extracellular] => 10,13,16-docosatriynoic acid [cytosol]. MAR00436, encoded by SLC27A6 or FABP3 or SLC27A1 or CD36 or SLC27A3 or FABP2 or FABP1 or FABP7 or FABP5 or SLC27A4 or FABP6 or FABP4 or FABP12 or FABP9. Closed in the default model.
- 10,13,16-docosatriynoic acid [cytosol] + ATP [cytosol] + H2O [cytosol] => 10,13,16-docosatriynoic acid [extracellular] + ADP [cytosol] + H+ [cytosol] + Pi [cytosol]. MAR00439, encoded by ABCA1.
- 12,15,18,21-tetracosatetraenoic acid [extracellular] => 12,15,18,21-tetracosatetraenoic acid [cytosol]. MAR00392, encoded by SLC27A6 or FABP3 or SLC27A1 or CD36 or SLC27A3 or FABP2 or FABP1 or FABP7 or FABP5 or SLC27A4 or FABP6 or FABP4 or FABP12 or FABP9. Closed in the default model.
- 12,15,18,21-tetracosatetraenoic acid [cytosol] + ATP [cytosol] + H2O [cytosol] => 12,15,18,21-tetracosatetraenoic acid [extracellular] + ADP [cytosol] + H+ [cytosol] + Pi [cytosol]. MAR00395, encoded by ABCA1.
- 13,16,19-docosatrienoic acid [extracellular] => 13,16,19-docosatrienoic acid [cytosol]. MAR00384, encoded by SLC27A6 or FABP3 or SLC27A1 or CD36 or SLC27A3 or FABP2 or FABP1 or FABP7 or FABP5 or SLC27A4 or FABP6 or FABP4 or FABP12 or FABP9. Closed in the default model.
- 13,16,19-docosatrienoic acid [cytosol] + ATP [cytosol] + H2O [cytosol] => 13,16,19-docosatrienoic acid [extracellular] + ADP [cytosol] + H+ [cytosol] + Pi [cytosol]. MAR00387, encoded by ABCA1.
- 7-palmitoleic acid [extracellular] => 7-palmitoleic acid [cytosol]. MAR00232, encoded by SLC27A6 or FABP3 or SLC27A1 or CD36 or SLC27A3 or FABP2 or FABP1 or FABP7 or FABP5 or SLC27A4 or FABP6 or FABP4 or FABP12 or FABP9. Closed in the default model.
- 7-palmitoleic acid [cytosol] + ATP [cytosol] + H2O [cytosol] => 7-palmitoleic acid [extracellular] + ADP [cytosol] + H+ [cytosol] + Pi [cytosol]. MAR00235, encoded by ABCA1. Closed in the default model.
- 8,11-eicosadienoic acid [extracellular] => 8,11-eicosadienoic acid [cytosol]. MAR00300, encoded by SLC27A6 or FABP3 or SLC27A1 or CD36 or SLC27A3 or FABP2 or FABP1 or FABP7 or FABP5 or SLC27A4 or FABP6 or FABP4 or FABP12 or FABP9. Closed in the default model.
- 8,11-eicosadienoic acid [cytosol] + ATP [cytosol] + H2O [cytosol] => 8,11-eicosadienoic acid [extracellular] + ADP [cytosol] + H+ [cytosol] + Pi [cytosol]. MAR00303, encoded by ABCA1. Closed in the default model.
- 9-eicosenoic acid [extracellular] => 9-eicosenoic acid [cytosol]. MAR00296, encoded by SLC27A6 or FABP3 or SLC27A1 or CD36 or SLC27A3 or FABP2 or FABP1 or FABP7 or FABP5 or SLC27A4 or FABP6 or FABP4 or FABP12 or FABP9.
- 9-eicosenoic acid [cytosol] + ATP [cytosol] + H2O [cytosol] => 9-eicosenoic acid [extracellular] + ADP [cytosol] + H+ [cytosol] + Pi [cytosol]. MAR00299, encoded by ABCA1. Closed in the default model.
- 9-heptadecylenic acid [extracellular] => 9-heptadecylenic acid [cytosol]. MAR00244, encoded by SLC27A6 or FABP3 or SLC27A1 or CD36 or SLC27A3 or FABP2 or FABP1 or FABP7 or FABP5 or SLC27A4 or FABP6 or FABP4 or FABP12 or FABP9. Closed in the default model.
- 9-heptadecylenic acid [cytosol] + ATP [cytosol] + H2O [cytosol] => 9-heptadecylenic acid [extracellular] + ADP [cytosol] + H+ [cytosol] + Pi [cytosol]. MAR00247, encoded by ABCA1. Closed in the default model.
- adrenic acid [extracellular] => adrenic acid [cytosol]. MAR00412, encoded by SLC27A6 or FABP3 or SLC27A1 or CD36 or SLC27A3 or FABP2 or FABP1 or FABP7 or FABP5 or SLC27A4 or FABP6 or FABP4 or FABP12 or FABP9.
- adrenic acid [cytosol] + ATP [cytosol] + H2O [cytosol] => ADP [cytosol] + adrenic acid [extracellular] + H+ [cytosol] + Pi [cytosol]. MAR00415, encoded by ABCA1. Closed in the default model.
- adrenic acid [extracellular] + Na+ [extracellular] => adrenic acid [cytosol] + Na+ [cytosol]. MAR08944 (EC 6.2.1.-), encoded by SLC27A6 or SLC27A1 or SLC27A3 or SLC27A4. Closed in the default model.
- behenic acid [extracellular] => behenic acid [cytosol]. MAR00312, encoded by SLC27A6 or FABP3 or SLC27A1 or CD36 or SLC27A3 or FABP2 or FABP1 or FABP7 or FABP5 or SLC27A4 or FABP6 or FABP4 or FABP12 or FABP9.
- ATP [cytosol] + behenic acid [cytosol] + H2O [cytosol] => ADP [cytosol] + behenic acid [extracellular] + H+ [cytosol] + Pi [cytosol]. MAR00317, encoded by ABCA1. Closed in the default model.
- cerotic acid [extracellular] => cerotic acid [cytosol]. MAR00340, encoded by SLC27A6 or FABP3 or SLC27A1 or CD36 or SLC27A3 or FABP2 or FABP1 or FABP7 or FABP5 or SLC27A4 or FABP6 or FABP4 or FABP12 or FABP9.
- ATP [cytosol] + cerotic acid [cytosol] + H2O [cytosol] => ADP [cytosol] + cerotic acid [extracellular] + H+ [cytosol] + Pi [cytosol]. MAR00343, encoded by ABCA1. Closed in the default model.
- cis-cetoleic acid [extracellular] => cis-cetoleic acid [cytosol]. MAR00322, encoded by SLC27A6 or FABP3 or SLC27A1 or CD36 or SLC27A3 or FABP2 or FABP1 or FABP7 or FABP5 or SLC27A4 or FABP6 or FABP4 or FABP12 or FABP9. Closed in the default model.
- ATP [cytosol] + cis-cetoleic acid [cytosol] + H2O [cytosol] => ADP [cytosol] + cis-cetoleic acid [extracellular] + H+ [cytosol] + Pi [cytosol]. MAR00325, encoded by ABCA1.
- cis-erucic acid [extracellular] => cis-erucic acid [cytosol]. MAR00318, encoded by SLC27A6 or FABP3 or SLC27A1 or CD36 or SLC27A3 or FABP2 or FABP1 or FABP7 or FABP5 or SLC27A4 or FABP6 or FABP4 or FABP12 or FABP9.
- ATP [cytosol] + cis-erucic acid [cytosol] + H2O [cytosol] => ADP [cytosol] + cis-erucic acid [extracellular] + H+ [cytosol] + Pi [cytosol]. MAR00321, encoded by ABCA1. Closed in the default model.
- cis-gondoic acid [extracellular] => cis-gondoic acid [cytosol]. MAR00292, encoded by SLC27A6 or FABP3 or SLC27A1 or CD36 or SLC27A3 or FABP2 or FABP1 or FABP7 or FABP5 or SLC27A4 or FABP6 or FABP4 or FABP12 or FABP9.
- ATP [cytosol] + cis-gondoic acid [cytosol] + H2O [cytosol] => ADP [cytosol] + cis-gondoic acid [extracellular] + H+ [cytosol] + Pi [cytosol]. MAR00295, encoded by ABCA1. Closed in the default model.
- ATP [cytosol] + cis-gondoic acid [extracellular] + H2O [cytosol] => ADP [cytosol] + cis-gondoic acid [cytosol] + H+ [cytosol] + Pi [cytosol]. Transport of 11-Cis-Eicosenoate, Active, encoded by SLC27A5 or SLC27A6 or SLC27A1 or SLC27A2 or SLC27A3 or SLC27A4. PMID 16868315, 17901542, 16357361, 17495600. Closed in the default model.
- cis-vaccenic acid [extracellular] => cis-vaccenic acid [cytosol]. MAR00258, encoded by SLC27A6 or FABP3 or SLC27A1 or CD36 or SLC27A3 or FABP2 or FABP1 or FABP7 or FABP5 or SLC27A4 or FABP6 or FABP4 or FABP12 or FABP9. Closed in the default model.
- ATP [cytosol] + cis-vaccenic acid [cytosol] + H2O [cytosol] => ADP [cytosol] + cis-vaccenic acid [extracellular] + H+ [cytosol] + Pi [cytosol]. MAR00261, encoded by ABCA1.
- DHA [extracellular] => DHA [cytosol]. MAR00376, encoded by SLC27A6 or FABP3 or SLC27A1 or CD36 or SLC27A3 or FABP2 or FABP1 or FABP7 or FABP5 or SLC27A4 or FABP6 or FABP4 or FABP12 or FABP9. Closed in the default model.
- ATP [cytosol] + DHA [cytosol] + H2O [cytosol] => ADP [cytosol] + DHA [extracellular] + H+ [cytosol] + Pi [cytosol]. MAR00379, encoded by ABCA1.
- DHA [extracellular] + Na+ [extracellular] => DHA [cytosol] + Na+ [cytosol]. MAR08945 (EC 6.2.1.-), encoded by SLC27A6 or SLC27A1 or SLC27A3 or SLC27A4. Closed in the default model.
- DPA [extracellular] => DPA [cytosol]. MAR00364, encoded by SLC27A6 or FABP3 or SLC27A1 or CD36 or SLC27A3 or FABP2 or FABP1 or FABP7 or FABP5 or SLC27A4 or FABP6 or FABP4 or FABP12 or FABP9.
- ATP [cytosol] + DPA [cytosol] + H2O [cytosol] => ADP [cytosol] + DPA [extracellular] + H+ [cytosol] + Pi [cytosol]. MAR00367, encoded by ABCA1. Closed in the default model.
- eicosanoate [extracellular] => eicosanoate [cytosol]. MAR00282, encoded by SLC27A6 or FABP3 or SLC27A1 or CD36 or SLC27A3 or FABP2 or FABP1 or FABP7 or FABP5 or SLC27A4 or FABP6 or FABP4 or FABP12 or FABP9. Closed in the default model.
- ATP [cytosol] + eicosanoate [cytosol] + H2O [cytosol] => ADP [cytosol] + eicosanoate [extracellular] + H+ [cytosol] + Pi [cytosol]. MAR00287, encoded by ABCA1.
- eicosanoate [extracellular] + Na+ [extracellular] => eicosanoate [cytosol] + Na+ [cytosol]. MAR08942 (EC 6.2.1.-), encoded by SLC27A6 or SLC27A1 or SLC27A3 or SLC27A4. Closed in the default model.
- ATP [cytosol] + CoA [cytosol] + eicosanoate [extracellular] => AMP [cytosol] + eicosanoyl-CoA [cytosol] + PPi [cytosol]. Uptake of Arachidate, no gene assigned. PMID 10518211, 20086080, 12856180, 26635907. Closed in the default model.
- eicosanoyl-CoA [cytosol] <=> eicosanoyl-CoA [peroxisome]. Fatty Acid Intracellular Transport, no gene assigned.
- elaidate [extracellular] => elaidate [cytosol]. MAR00266, encoded by SLC27A6 or FABP3 or SLC27A1 or CD36 or SLC27A3 or FABP2 or FABP1 or FABP7 or FABP5 or SLC27A4 or FABP6 or FABP4 or FABP12 or FABP9. PMID 12856180, 12883891, 11023036, 1554704, 18021224, 4553030, 793184, 8725559, 8781017, 12739169. Closed in the default model.
- ATP [cytosol] + elaidate [cytosol] + H2O [cytosol] => ADP [cytosol] + elaidate [extracellular] + H+ [cytosol] + Pi [cytosol]. MAR00269, encoded by ABCA1. PMID 16858612.
- EPA [extracellular] => EPA [cytosol]. MAR00360, encoded by SLC27A6 or FABP3 or SLC27A1 or CD36 or SLC27A3 or FABP2 or FABP1 or FABP7 or FABP5 or SLC27A4 or FABP6 or FABP4 or FABP12 or FABP9.
- ATP [cytosol] + EPA [cytosol] + H2O [cytosol] => ADP [cytosol] + EPA [extracellular] + H+ [cytosol] + Pi [cytosol]. MAR00363, encoded by ABCA1. Closed in the default model.
- EPA [cytosol] <=> EPA [peroxisome]. MAR02575, no gene assigned.
- EPA [cytosol] <=> EPA [nucleus]. MAR02564, no gene assigned.
- EPA + H+ + NADPH + O2 => (18R)-HEPE + H2O + NADP+ in the cytosol. MAR02585 (EC 1.14.99.1), encoded by PTGS2 or PTGS1.
- (18R)-HEPE [cytosol] + ATP [cytosol] + H2O [cytosol] => ADP [cytosol] + H+ [cytosol] + Pi [cytosol] + (18R)-HEPE [extracellular]. Transport (ATP-Dependent) into Extracellular Space (EC 3.6.3.44), encoded by ABCC1 or ABCC4. PMID 18353444, 23945567.
- EPA [cytosol] <=> EPA [endoplasmic reticulum]. MAR02569, no gene assigned.
- henicosanoic acid [extracellular] => henicosanoic acid [cytosol]. MAR00308, encoded by SLC27A6 or FABP3 or SLC27A1 or CD36 or SLC27A3 or FABP2 or FABP1 or FABP7 or FABP5 or SLC27A4 or FABP6 or FABP4 or FABP12 or FABP9.
- ATP [cytosol] + H2O [cytosol] + henicosanoic acid [cytosol] => ADP [cytosol] + H+ [cytosol] + henicosanoic acid [extracellular] + Pi [cytosol]. MAR00311, encoded by ABCA1. Closed in the default model.
- lauric acid [extracellular] => lauric acid [cytosol]. MAR00187, encoded by SLC27A6 or FABP3 or SLC27A1 or CD36 or SLC27A3 or FABP2 or FABP1 or FABP7 or FABP5 or SLC27A4 or FABP6 or FABP4 or FABP12 or FABP9. PMID 12856180, 12883891, 11023036, 1554704, 18021224, 4553030, 793184, 8725559, 8781017, 12739169. Closed in the default model.
- ATP [cytosol] + H2O [cytosol] + lauric acid [cytosol] => ADP [cytosol] + H+ [cytosol] + lauric acid [extracellular] + Pi [cytosol]. MAR00190, encoded by CA12 or CA2 or CA9 or CA14 or CA6 or CA1 or NAE1 or CA3 or ABCA1 or AP1G1 or CA4 or CA7 or CA5B or CA5A or CA8 or CA13. PMID 16858612.
- lignocerate [extracellular] => lignocerate [cytosol]. MAR00330, encoded by SLC27A6 or FABP3 or SLC27A1 or CD36 or SLC27A3 or FABP2 or FABP1 or FABP7 or FABP5 or SLC27A4 or FABP6 or FABP4 or FABP12 or FABP9. PMID 12856180, 12883891, 11023036, 1554704, 18021224, 4553030, 793184, 8725559, 8781017, 12739169. Closed in the default model.
- ATP [cytosol] + H2O [cytosol] + lignocerate [cytosol] => ADP [cytosol] + H+ [cytosol] + lignocerate [extracellular] + Pi [cytosol]. MAR00335, encoded by ABCA1. PMID 16858612. Closed in the default model.
- lignocerate [extracellular] + Na+ [extracellular] => lignocerate [cytosol] + Na+ [cytosol]. MAR08946 (EC 6.2.1.-), encoded by SLC27A6 or SLC27A1 or SLC27A3 or SLC27A4. Closed in the default model.
- ATP [cytosol] + CoA [cytosol] + lignocerate [extracellular] => AMP [cytosol] + PPi [cytosol] + tetracosanoyl-CoA [cytosol]. Lignocerate Transport by FATP, encoded by SLC27A1 or SLC27A2.
- tetracosanoyl-CoA [cytosol] <=> tetracosanoyl-CoA [peroxisome]. MAR03019, encoded by ABCD1.
- ATP [cytosol] + H2O [cytosol] + tetracosanoyl-CoA [cytosol] => ADP [cytosol] + H+ [cytosol] + Pi [cytosol] + tetracosanoyl-CoA [peroxisome]. Transport of Lignocericyl Coenzyme A from Cytosol to Peroxisome., encoded by ABCD1 and ABCD2. PMID 17039367, 11248239, 18854420.
- linoleate [extracellular] => linoleate [cytosol]. MAR00396, encoded by SLC27A6 or FABP3 or SLC27A1 or CD36 or SLC27A3 or FABP2 or FABP1 or FABP7 or FABP5 or SLC27A4 or FABP6 or FABP4 or FABP12 or FABP9. PMID 12883891, 12856180, 11023036, 1554704, 18021224, 4553030, 793184, 8725559, 8781017, 12739169. Closed in the default model.
- ATP [cytosol] + H2O [cytosol] + linoleate [cytosol] => ADP [cytosol] + H+ [cytosol] + linoleate [extracellular] + Pi [cytosol]. MAR00399, encoded by ABCA1. PMID 16858612.
- ATP [cytosol] + CoA [cytosol] + linoleate [extracellular] => AMP [cytosol] + linoleoyl-CoA [cytosol] + PPi [cytosol]. Uptake of Linoleic Acid, encoded by SLC27A4. PMID 10518211, 20086080, 12856180, 26635907. Closed in the default model.
- ATP [cytosol] + H2O [cytosol] + linoleoyl-CoA [cytosol] => ADP [cytosol] + H+ [cytosol] + linoleoyl-CoA [peroxisome] + Pi [cytosol]. MAR03013, encoded by IDH3G or PDZD4 or ABCD1 or SLC6A8 or PNCK or DUSP9 or SSR4 or SRPK3 or BCAP31 or PLXNB3 or L1CAM. PMID 18619829.
- linoleoyl-CoA [cytosol] <=> linoleoyl-CoA [endoplasmic reticulum]. Transport Reaction (EC 2.3.1.15), no gene assigned. PMID 17466261.
- margaric acid [extracellular] => margaric acid [cytosol]. MAR00236, encoded by SLC27A6 or FABP3 or SLC27A1 or CD36 or SLC27A3 or FABP2 or FABP1 or FABP7 or FABP5 or SLC27A4 or FABP6 or FABP4 or FABP12 or FABP9.
- ATP [cytosol] + H2O [cytosol] + margaric acid [cytosol] => ADP [cytosol] + H+ [cytosol] + margaric acid [extracellular] + Pi [cytosol]. MAR00239, encoded by ABCA1. Closed in the default model.
- mead acid [extracellular] => mead acid [cytosol]. MAR00304, encoded by SLC27A6 or FABP3 or SLC27A1 or CD36 or SLC27A3 or FABP2 or FABP1 or FABP7 or FABP5 or SLC27A4 or FABP6 or FABP4 or FABP12 or FABP9.
- ATP [cytosol] + H2O [cytosol] + mead acid [cytosol] => ADP [cytosol] + H+ [cytosol] + mead acid [extracellular] + Pi [cytosol]. MAR00307, encoded by ABCA1. Closed in the default model.
- myristic acid [extracellular] => myristic acid [cytosol]. MAR00195, encoded by SLC27A6 or FABP3 or SLC27A1 or CD36 or SLC27A3 or FABP2 or FABP1 or FABP7 or FABP5 or SLC27A4 or FABP6 or FABP4 or FABP12 or FABP9. PMID 12856180, 12883891, 11023036, 1554704, 18021224, 4553030, 793184, 8725559, 8781017, 12739169. Closed in the default model.
- ATP [cytosol] + H2O [cytosol] + myristic acid [cytosol] => ADP [cytosol] + H+ [cytosol] + myristic acid [extracellular] + Pi [cytosol]. MAR00198, encoded by ABCA1. PMID 16858612.
- ATP [cytosol] + CoA [cytosol] + myristic acid [extracellular] => AMP [cytosol] + myristoyl-CoA [cytosol] + PPi [cytosol]. Uptake of Hexadecanoate, no gene assigned. PMID 10518211, 20086080, 12856180, 26635907. Closed in the default model.
- SMCFA-blood-pool => 0.125 butyrate + 0.125 decanoic acid + 0.125 heptylic acid + 0.125 hexanoic acid + 0.125 nonanoic acid + 0.125 octanoic acid + 0.125 undecylic acid + 0.125 valeric acid in the extracellular. MAR00017, no gene assigned. Closed in the default model.
- decanoic acid [extracellular] <=> decanoic acid [cytosol]. MAR00179, encoded by SLC27A6 or FABP3 or SLC27A1 or CD36 or SLC27A3 or FABP2 or FABP1 or FABP7 or FABP5 or SLC27A4 or FABP6 or FABP4 or FABP12 or FABP9. PMID 12856180, 12883891, 11023036, 1554704, 18021224, 4553030, 793184, 8725559, 8781017, 12739169.
- ATP [cytosol] + decanoic acid [cytosol] + H2O [cytosol] => ADP [cytosol] + decanoic acid [extracellular] + H+ [cytosol] + Pi [cytosol]. ATP-Binding Cassette (ABC) Tcdb:3.A.1.211.1 (EC 1.3.1.27), encoded by ABCA1. PMID 16858612. Closed in the default model.
- heptylic acid [extracellular] => heptylic acid [cytosol]. MAR00170, encoded by SLC27A6 or FABP3 or SLC27A1 or CD36 or SLC27A3 or FABP2 or FABP1 or FABP7 or FABP5 or SLC27A4 or FABP6 or FABP4 or FABP12 or FABP9. Closed in the default model.
- hexanoic acid [extracellular] <=> hexanoic acid [cytosol]. MAR00167, encoded by SLC27A6 or FABP3 or SLC27A1 or CD36 or SLC27A3 or FABP2 or FABP1 or FABP7 or FABP5 or SLC27A4 or FABP6 or FABP4 or FABP12 or FABP9.
- nonanoic acid [extracellular] => nonanoic acid [cytosol]. MAR00176, encoded by SLC27A6 or FABP3 or SLC27A1 or CD36 or SLC27A3 or FABP2 or FABP1 or FABP7 or FABP5 or SLC27A4 or FABP6 or FABP4 or FABP12 or FABP9. Closed in the default model.
- octanoic acid [extracellular] <=> octanoic acid [cytosol]. MAR00173, encoded by SLC27A6 or FABP3 or SLC27A1 or CD36 or SLC27A3 or FABP2 or FABP1 or FABP7 or FABP5 or SLC27A4 or FABP6 or FABP4 or FABP12 or FABP9.
- undecylic acid [extracellular] => undecylic acid [cytosol]. MAR00183, encoded by SLC27A6 or FABP3 or SLC27A1 or CD36 or SLC27A3 or FABP2 or FABP1 or FABP7 or FABP5 or SLC27A4 or FABP6 or FABP4 or FABP12 or FABP9. Closed in the default model.
- valeric acid [extracellular] <=> valeric acid [cytosol]. MAR00164, encoded by SLC27A6 or FABP3 or SLC27A1 or CD36 or SLC27A3 or FABP2 or FABP1 or FABP7 or FABP5 or SLC27A4 or FABP6 or FABP4 or FABP12 or FABP9.
- phytanic acid [extracellular] => phytanic acid [cytosol]. MAR00440, no gene assigned.
- phytanic acid [cytosol] => phytanic acid [peroxisome]. MAR03478, no gene assigned.
- ATP [cytosol] + bile-PC pool [cytosol] + H2O [cytosol] => ADP [cytosol] + bile-PC pool [extracellular] + H+ [cytosol] + Pi [cytosol]. MAR00470, encoded by ABCB4. PMID 12663868, 16622704, 17404808.
- glucosylceramide pool [cytosol] <=> glucosylceramide pool [extracellular]. MAR00770, encoded by GLTP.
- ATP [Golgi apparatus] + glucosylceramide pool [extracellular] + H2O [Golgi apparatus] => ADP [Golgi apparatus] + glucosylceramide pool [Golgi apparatus] + H+ [Golgi apparatus] + Pi [Golgi apparatus]. Endocytosis of Glucosylceramide, no gene assigned. Closed in the default model.
- glucosylceramide pool [cytosol] <=> glucosylceramide pool [Golgi apparatus]. MAR08146, encoded by CERT1.
- glucosylceramide pool [Golgi apparatus] => glucosylceramide pool [extracellular]. Vesicle Transport of Glucosylceramide from Golgi to Extracellular, no gene assigned.
- ATP [lysosome] + glucosylceramide pool [extracellular] + H2O [lysosome] => ADP [lysosome] + glucosylceramide pool [lysosome] + H+ [lysosome] + Pi [lysosome]. Endocytosis of Glucosylceramide, no gene assigned. Closed in the default model.
- glucosylceramide pool [cytosol] <=> glucosylceramide pool [lysosome]. MAR00769, no gene assigned.
- sphingosine-1-phosphate [cytosol] <=> sphingosine-1-phosphate [extracellular]. MAR00782, no gene assigned.
- D-lactate [extracellular] + H+ [extracellular] => D-lactate [cytosol] + H+ [cytosol]. MAR03858, encoded by SLC16A8 or SLC16A6 or SLC16A7 or SLC16A3 or SLC16A1 or SLC16A4 or SLC16A5.
- D-lactate [cytosol] + H+ [cytosol] <=> D-lactate [mitochondria] + H+ [mitochondria]. MAR08513, encoded by SLC16A1.
- O2- [cytosol] <=> O2- [extracellular]. MAR03959, no gene assigned.
- ATP + H2O => ADP + H+ + Pi in the cytosol. MAR03964, no gene assigned. Closed in the default model.
- pyridoxal [cytosol] <=> pyridoxal [extracellular]. MAR04062, no gene assigned. PMID 14977409, 4469603.
- pyridoxal-phosphate [cytosol] <=> pyridoxal-phosphate [extracellular]. MAR04063, no gene assigned. PMID 14977409.
- xanthurenate [cytosol] <=> xanthurenate [extracellular]. MAR04249, no gene assigned. PMID 18124509, 6027578.
- methylimidazoleacetic acid [cytosol] <=> methylimidazoleacetic acid [extracellular]. MAR04432, no gene assigned.
- adenine [cytosol] => adenine [extracellular]. MAR04847, encoded by SLC29A2. PMID 12838422, 168203, 3728675, 8438778, 12006583, 14747464, 16595656, 17187757, 17279066, 6778226, 7479738, 7419607, 1260500. Closed in the default model.
- hypoxanthine [cytosol] <=> hypoxanthine [extracellular]. MAR04848, encoded by SLC29A2. PMID 12838422, 168203, 3728675, 8438778, 12006583, 14747464, 16595656, 17187757, 17279066, 6778226, 7479738, 7419607, 1260500.
- NH3 [cytosol] => NH3 [extracellular]. MAR04873, encoded by RHAG. PMID 3888072. Closed in the default model.
- uracil [cytosol] <=> uracil [extracellular]. MAR04882, encoded by SLC29A2. PMID 12838422, 168203, 3728675, 8438778, 12006583, 14747464, 16595656, 17187757, 17279066, 6778226, 7479738, 7419607, 1260500.
- H2O [cytosol] => H2O [extracellular]. MAR04885, encoded by AQP6 or SLC5A1 or AQP8 or AQP10 or AQP5 or AQP7 or AQP3 or AQP2 or AQP4 or AQP1 or AQP7B. PMID 3888072, 4684694. Closed in the default model.
- O2 [cytosol] => O2 [extracellular]. MAR04896, no gene assigned. Closed in the default model.
- 3 Na+ [extracellular] + Pi [extracellular] => 3 Na+ [cytosol] + Pi [cytosol]. MAR04910, encoded by SLC17A2 or SLC17A3 or SLC17A1 or SLC34A1 or SLC17A4 or SLC34A2. PMID 12750889, 12759754, 12806205, 12811560. Closed in the default model.
- 3 Na+ [extracellular] + 2 Pi [extracellular] => 3 Na+ [cytosol] + 2 Pi [cytosol]. MAR04911, encoded by SLC20A1 or SLC20A2. Closed in the default model.
- 2 Na+ [extracellular] + Pi [extracellular] => 2 Na+ [cytosol] + Pi [cytosol]. MAR04912, encoded by SLC20A1 or SLC20A2 or SLC34A3. Closed in the default model.
- CO2 [cytosol] <=> CO2 [extracellular]. MAR04919, no gene assigned. PMID 3888072, 911815.
- 3 Na+ [extracellular] + succinate [extracellular] => 3 Na+ [cytosol] + succinate [cytosol]. MAR04938, encoded by SLC13A3. PMID 12739168, 12915942. Closed in the default model.
- 2 Na+ [extracellular] + succinate [extracellular] => 2 Na+ [cytosol] + succinate [cytosol]. MAR04939, encoded by SLC13A2.
- UTP [cytosol] <=> UTP [extracellular]. MAR04947, no gene assigned. PMID 179827, 9305892.
- acetaldehyde [cytosol] <=> acetaldehyde [extracellular]. MAR04948, no gene assigned.
- urea [cytosol] => urea [extracellular]. MAR04949, encoded by AQP9 or SLC14A2 or SLC14A1. PMID 10505683, 10747366, 11546670, 12571750, 12856182, 8514890, 9124577. Closed in the default model.
- H2O [cytosol] + urea [cytosol] <=> H2O [extracellular] + urea [extracellular]. MAR08861, encoded by SLC14A2 or SLC14A1.
- nicotinamide [cytosol] <=> nicotinamide [extracellular]. MAR04969, no gene assigned. PMID 17928533.
- thymine [cytosol] => thymine [extracellular]. MAR04980, encoded by SLC29A2. PMID 12838422, 168203, 3728675, 8438778, 12006583, 14747464, 16595656, 17187757, 17279066, 6778226, 7479738, 7419607, 1260500. Closed in the default model.
- guanine [cytosol] => guanine [extracellular]. MAR04985, encoded by SLC29A2. PMID 12838422, 168203, 3728675, 8438778, 12006583, 14747464, 16595656, 17187757, 17279066, 6778226, 7479738, 7419607, 1260500. Closed in the default model.
- H2S [cytosol] <=> H2S [extracellular]. MAR04990, no gene assigned.
- pyridoxine [cytosol] <=> pyridoxine [extracellular]. MAR04993, no gene assigned. PMID 14977409.
- spermidine [cytosol] <=> spermidine [extracellular]. MAR04994, encoded by SLC22A1. PMID 1526979.
- glucosamine [extracellular] => glucosamine [cytosol]. MAR04996, encoded by SLC2A1 or SLC2A2 or SLC2A4. PMID 12750891.
- ethanol [cytosol] <=> ethanol [extracellular]. MAR05000, no gene assigned.
- ribitol [cytosol] <=> ribitol [extracellular]. MAR05002, no gene assigned. PMID 15234337.
- bilirubin [extracellular] + Na+ [extracellular] => bilirubin [cytosol] + Na+ [cytosol]. MAR05005, encoded by CP. PMID 11023036, 1554704, 18021224, 4553030, 8725559. Closed in the default model.
- NO [cytosol] <=> NO [extracellular]. MAR05009, no gene assigned.
- pyridoxamine [cytosol] <=> pyridoxamine [extracellular]. MAR05010, no gene assigned. PMID 14977409.
- methylglyoxal [cytosol] <=> methylglyoxal [extracellular]. MAR05011, no gene assigned.
- D-3-amino-isobutanoate [cytosol] => D-3-amino-isobutanoate [extracellular]. MAR05020, no gene assigned.
- NH4+ [cytosol] => NH4+ [extracellular]. MAR05023, encoded by RHAG. Closed in the default model.
- albumin [cytosol] => albumin [extracellular]. MAR05198, no gene assigned. PMID 15843442, 2396980, 3578517, 9160046. Closed in the default model.
- albumin [extracellular] => albumin [lysosome]. MAR05197, no gene assigned. PMID 15843442, 2396980, 3578517, 9160046. Closed in the default model.
- antichymotrypsin [cytosol] => antichymotrypsin [extracellular]. MAR05200, no gene assigned. Closed in the default model.
- antichymotrypsin [extracellular] => antichymotrypsin [lysosome]. MAR05199, no gene assigned. Closed in the default model.
- antitrypsin [cytosol] => antitrypsin [extracellular]. MAR05202, no gene assigned. PMID 12023832, 15843442, 2396980, 3578517, 7544533, 9160046. Closed in the default model.
- antitrypsin [extracellular] => antitrypsin [lysosome]. MAR05201, no gene assigned. PMID 12023832, 15843442, 2396980, 3578517, 7544533, 9160046. Closed in the default model.
- apoA1 [cytosol] => apoA1 [extracellular]. MAR05206, no gene assigned. PMID 15976321, 16680030. Closed in the default model.
- apoA1 [extracellular] => apoA1 [lysosome]. MAR05204, no gene assigned. PMID 12006608. Closed in the default model.
- fibrinogen [cytosol] => fibrinogen [extracellular]. MAR05213, no gene assigned. PMID 10766195, 11460506, 18676163, 2695254. Closed in the default model.
- fibrinogen [extracellular] => fibrinogen [lysosome]. MAR05212, no gene assigned. PMID 10766195, 11460506, 18676163, 2695254. Closed in the default model.
- haptoglobin [cytosol] => haptoglobin [extracellular]. MAR05215, no gene assigned. Closed in the default model.
- haptoglobin [extracellular] => haptoglobin [lysosome]. MAR05214, no gene assigned. Closed in the default model.
- plasminogen [cytosol] => plasminogen [extracellular]. MAR05216, no gene assigned. Closed in the default model.
- plasminogen [extracellular] => plasminogen [lysosome]. MAR05217, no gene assigned. Closed in the default model.
- prothrombin [cytosol] => prothrombin [extracellular]. MAR05219, no gene assigned. Closed in the default model.
- prothrombin [extracellular] => prothrombin [lysosome]. MAR05218, no gene assigned. Closed in the default model.
- MAM00186c [cytosol] => MAM00186s [extracellular]. MAR05221, no gene assigned. Closed in the default model.
- MAM00186s [extracellular] => MAM00186l [lysosome]. MAR05220, no gene assigned. Closed in the default model.
- LPL [cytosol] => LPL [extracellular]. MAR05231, no gene assigned. Closed in the default model.
- HDL remnant [extracellular] => HDL remnant [lysosome]. MAR05232, no gene assigned. Closed in the default model.
- HDL [endoplasmic reticulum] => HDL [extracellular]. MAR05236, no gene assigned. Closed in the default model.
- LDL remnant [extracellular] => LDL remnant [lysosome]. MAR05237, no gene assigned.
- LDL [endoplasmic reticulum] => LDL [extracellular]. MAR05240, no gene assigned. Closed in the default model.
- chylomicron remnant [extracellular] => chylomicron remnant [lysosome]. MAR05246, encoded by LDLR.
- ATP [cytosol] + H2O [cytosol] + K+ [extracellular] + Na+ [cytosol] => ADP [cytosol] + H+ [cytosol] + K+ [cytosol] + Na+ [extracellular] + Pi [cytosol]. MAR05295 (EC 3.6.3.9), encoded by (ATP1B4 and FXYD2 and ATP1A1) or (ATP1A2 and ATP1B2 and FXYD2) or (ATP1A2 and ATP1B3 and FXYD2) or (ATP1B4 and ATP1A3 and FXYD2) or (ATP1A3 and FXYD2 and ATP1B1) or (ATP1A3 and ATP1B2 and FXYD2) or (ATP1B3 and ATP1A3 and FXYD2) or (ATP1B4 and ATP1A4 and FXYD2) or (ATP1A4 and FXYD2 and ATP1B1) or (ATP1B2 and ATP1A4 and FXYD2) or (ATP1B3 and ATP1A4 and FXYD2) or (FXYD2 and ATP1B1 and ATP1A1) or (ATP1B2 and FXYD2 and ATP1A1) or (ATP1B3 and FXYD2 and ATP1A1) or (ATP1A2 and ATP1B4 and FXYD2) or (ATP1A2 and FXYD2 and ATP1B1). PMID 2835623, 6258180. Closed in the default model.
- methanol [cytosol] <=> methanol [extracellular]. MAR05296, no gene assigned.
- ATP [cytosol] <=> ATP [extracellular]. MAR05303, no gene assigned. PMID 10913128, 11147574, 11557556, 12269403, 14613890, 15210701, 15958381, 17124168, 179827, 18697206, 3031070, 3244197, 9305892.
- H+ [extracellular] + Pi [extracellular] => H+ [cytosol] + Pi [cytosol]. MAR05413, encoded by SLC20A1 or SLC20A2. Closed in the default model.